One subsystem of SRR9274671.asm1 (Gibbons-Lab/2021_microbiome_course_data), a genome-scale metabolic model of an organism or community that the file does not name: 7 reactions and 4 genes.
The model file names no subsystems; reactions are grouped by the subsystem or pathway that their identifiers have in BiGG, VMH, KEGG or MetaCyc, so a group may be only a fragment of its pathway.

reaction | equation | compartment | EC | gene rule | PMID
CELBt2 | Cellobiose [extracellular space] + H+ [extracellular space] => Cellobiose [cytosol] + H+ [cytosol] | several | - | k141_61_52 | -
GALt2_3 | Beta D-Galactose [extracellular space] + H+ [extracellular space] => Beta D-Galactose [cytosol] + H+ [cytosol] | several | - | k141_61_52 | -
GLCAt2 | Alpha D-glucose [extracellular space] + H+ [extracellular space] => Alpha D-glucose [cytosol] + H+ [cytosol] | several | - | k141_61_52 | -
MALt3r | H+ [extracellular space] + L-Malate [cytosol] => H+ [cytosol] + L-Malate [extracellular space] | several | - | k141_44_120 | -
NAt6 | H+ [extracellular space] + Sodium [extracellular space] => H+ [cytosol] + Sodium [cytosol] | several | - | k141_32_158 | -
D sorbitol transport in via proton symport | H+ [extracellular space] + D-Sorbitol [extracellular space] => H+ [cytosol] + D-Sorbitol [cytosol] | several | - | k141_61_52 | -
XANt3 | Uracil [extracellular space] + Xanthine [extracellular space] => Uracil [cytosol] + Xanthine [cytosol] | several | - | k141_46_7 | -

Subsystem: Secondary transporters